One subsystem of AGORA2 Streptococcus constellatus subsp constellatus SK53, a genome-scale metabolic model of Streptococcus constellatus subsp constellatus SK53, version 2.01: 6 reactions and 6 genes.

1. L-arabinitol:NADP oxidoreductase, EC 1.1.1.21
   L-arabinitol + NADP+ <=> L-arabinose + H+ + NADPH  (cytosol)
   Genes: g.24158.CDS.380

2. L-arabinose isomerase, EC 5.3.1.4
   L-arabinose <=> L-Ribulose  (cytosol)
   Genes: g.24158.CDS.1638

3. 2-dehydro-3-deoxygluconokinase, EC 2.7.1.178, 2.7.1.45
   2-Dehydro-3-deoxy-D-gluconate + ATP => 2-Dehydro-3-deoxy-D-gluconate 6-phosphate + ADP + H+  (cytosol)
   Genes: g.24158.CDS.1432

4. L-ribulose-5-phosphate 3-epimerase, EC 5.1.3.22, 5.-.-.-
   L-Ribulose 5-phosphate <=> L-Xylulose 5-phosphate  (cytosol)
   Genes: 1095730.3.148_38.peg

5. L-ribulose-phosphate 4-epimerase, EC 5.1.3.4
   L-Ribulose 5-phosphate <=> D-xylulose 5-phosphate(2-)  (cytosol)
   Genes: g.24158.CDS.747

6. xylose isomerase, EC 5.3.1.5
   aldehydo-D-xylose <=> D-xylulose  (cytosol)
   Genes: g.24158.CDS.682

Genes: g.24158.CDS.380, g.24158.CDS.1638, g.24158.CDS.1432, 1095730.3.148_38.peg, g.24158.CDS.747, g.24158.CDS.682

Subsystem: Pentose and glucuronate interconversions